AGORA2 Klebsiella pneumoniae VAKPC278: Nucleotide sugar metabolism
Organism: Klebsiella pneumoniae VAKPC278
6 reactions and 11 genes.
Reactions are grouped by the subsystem they have in other AGORA2 strains.

- D-Glucose 1-phosphate + GTP + H+ → GDP-glucose + Diphosphate in the cytoplasm. GTP:alpha-D-glucose-1-phosphate guanylyltransferase, encoded by WP_002898180.1 or Y976_RS24385.
- CDP-3,6-dideoxy-D-glucose ⇌ CDP-3,6-dideoxy-D-mannose in the cytoplasm. CDP-3,6-dideoxy-D-glucose 2-epimerase, encoded by Y976_RS08215.
- ADP + D-Glucose 1-phosphate + H+ ⇌ ADP alpha-D-glucoside(2-) + phosphate in the cytoplasm. ADP:glucose-1-phosphate adenylyltransferase, encoded by WP_002915159.1.
- dTTP + D-Glucose 1-phosphate + H+ → dTDP-glucose(2-) + Diphosphate in the cytoplasm. Glucose-1-Phosphate Thymidylyltransferase (EC 2.7.7.24), encoded by WP_002883307.1 or Y976_RS08200.
- dTDP-glucose(2-) → dTDP-4-dehydro-6-deoxy-alpha-D-glucose(2-) + H2O in the cytoplasm. DTDPglucose 4, 6-Dehydratase (EC 4.2.1.46), encoded by Y976_RS16990 or WP_002883303.1 or Y976_RS08205.
- ATP + alpha-D-Ribose 5-phosphate ⇌ ADP + H+ + D-Ribose 1,5-bisphosphate in the cytoplasm. ATP:D-ribose-5-phosphate 1-phosphotransferase, encoded by Y976_RS18555 or WP_002910100.1.

Genes: WP_002898180.1, Y976_RS24385, Y976_RS08215, WP_002915159.1, WP_002883307.1, Y976_RS08200, Y976_RS18555, WP_002910100.1, Y976_RS16990, WP_002883303.1, Y976_RS08205